# Flagellar assembly - Faecalibacterium prausnitzii L2-6
KEGG pathway fpr02040
Organism: Faecalibacterium prausnitzii L2-6 (Prokaryotes > Bacteria > Clostridia > Faecalibacterium)
Projected from a reference pathway through KEGG orthologs, so not all of it need apply to this organism.
Class: Cellular Processes > Cell motility

Genes:
FP2_29100: amino acid ABC transporter substrate-binding protein, PAAT family (TC 3.A.1.3.-) [K02424]
FP2_13880: RNA polymerase sigma factor, sigma-70 family [K03086]
FP2_18720: RNA polymerase sigma factor RpoD, C-terminal domain/RNA polymerase sigma factor, sigma-70 family [K03086]
FP2_23510: RNA polymerase sigma factor, sigma-70 family [K03086]
FP2_30080: RNA polymerase sigma factor, sigma-70 family [K03086]
FP2_10670: RNA polymerase sigma-54 factor [K03092]
